Lactobacillus salivarius strain 609_LSAL (Tjmoutinho/Lactobacillus): Pentose phosphate pathway
Organism: Ligilactobacillus salivarius
14 reactions and 15 genes.
The model file names no subsystems; reactions are grouped by the subsystem or pathway that their identifiers have in BiGG, VMH, KEGG or MetaCyc, so a group may be only a fragment of its pathway.

1. ATP:D-ribose 5-phosphotransferase (rxn00772_c), EC 2.7.1.15
   ATP + D-Ribose <-> ADP + H+ + ribose-5-phosphate  (cytosol)
   Genes: 1624_._26_._peg_._1646

2. ATP:D-ribose-5-phosphate diphosphotransferase (rxn00770_c), EC 2.7.6.1
   ATP + ribose-5-phosphate <-> AMP + H+ + PRPP  (cytosol)
   Genes: 1624_._26_._peg_._1570 or 1624_._26_._peg_._961

3. D-Ribose 1,5-phosphomutase (rxn00778_c), EC 5.4.2.2, 5.4.2.7
   Ribose 1-phosphate <-> ribose-5-phosphate  (cytosol)
   Genes: 1624_._26_._peg_._1831

4. ATP:2-dehydro-3-deoxy-D-gluconate 6-phosphotransferase (rxn01123_c), EC 2.7.1.178, 2.7.1.45
   ATP + 2-keto-3-deoxygluconate <-> ADP + H+ + 2-Keto-3-deoxy-6-phosphogluconate  (cytosol)
   Genes: 1624_._26_._peg_._985

5. 2-dehydro-3-deoxy-D-gluconate-6-phosphate D-glyceraldehyde-3-phosphate-lyase (rxn03884_c), EC 4.1.2.-, 4.1.2.14
   2-Keto-3-deoxy-6-phosphogluconate <-> Pyruvate + Glyceraldehyde3-phosphate  (cytosol)
   Genes: 1624_._26_._peg_._1216 and 1624_._26_._peg_._1216

6. sedoheptulose-7-phosphate:D-glyceraldehyde-3-phosphate glyceronetransferase (rxn01333_c), EC 2.2.1.2
   Glyceraldehyde3-phosphate + Sedoheptulose7-phosphate <-> D-fructose-6-phosphate + D-Erythrose4-phosphate  (cytosol)
   Genes: 1624_._26_._peg_._949

7. ATP:(R)-glycerate 2-phosphotransferase (rxn08647_c), EC 2.7.1.-, 2.7.1.165, 2.7.1.31
   ATP + Glycerate <-> ADP + H+ + 2-Phospho-D-glycerate  (cytosol)
   Genes: 1624_._26_._peg_._586

8. Deoxyribokinase (rxn01987_c), EC 2.7.1.15
   ADP + H+ + deoxyribose-5-phosphate <-> ATP + Thyminose  (cytosol)
   Genes: 1624_._26_._peg_._1646

9. beta-D-Glucose-6-phosphate:NADP+ 1-oxoreductase (rxn01975_c), EC 1.1.1.49
   NADP + beta-D-Glucose 6-phosphate <-> NADPH + H+ + 6-phospho-D-glucono-1-5-lactone  (cytosol)
   Genes: 1624_._26_._peg_._101

10. 6-Phospho-D-glucono-1,5-lactone lactonohydrolase (rxn01476_c), EC 3.1.1.31
   H2O + 6-phospho-D-glucono-1-5-lactone -> H+ + 6-Phospho-D-gluconate  (cytosol)
   Genes: 1624_._26_._peg_._759

11. 6-Phospho-D-gluconate:NADP+ 2-oxidoreductase (decarboxylating) (rxn01115_c), EC 1.1.1.351, 1.1.1.44
   NADP + 6-Phospho-D-gluconate -> NADPH + CO2 + D-Ribulose5-phosphate  (cytosol)
   Genes: 1624_._26_._peg_._1132 or 1624_._26_._peg_._1702

12. D-Ribulose-5-phosphate 3-epimerase (rxn01116_c), EC 5.1.3.1
   D-Ribulose5-phosphate <-> D-Xylulose5-phosphate  (cytosol)
   Genes: 1624_._26_._peg_._1516 or 1624_._26_._peg_._1417

13. D-Xylulose 5-phosphate D-glyceraldehyde-3-phosphate-lyase (adding phosphate; acetyl-phosphate-forming) (rxn01187_c), EC 4.1.2.22, 4.1.2.9
   Phosphate + D-Xylulose5-phosphate -> H2O + Glyceraldehyde3-phosphate + Acetylphosphate  (cytosol)
   Genes: 1624_._26_._peg_._1166

14. D-ribose-5-phosphate aldose-ketose-isomerase (rxn00777_c), EC 5.3.1.6
   D-Ribulose5-phosphate -> ribose-5-phosphate  (cytosol)